AGORA2 Staphylococcus epidermidis VCU071: Pyruvate metabolism
Organism: Staphylococcus epidermidis VCU071
29 reactions and 44 genes.

1. aldehyde dehydrogenase (aminoacetaldehyde, nad[c]) (AACGLYDH), EC 1.2.1.3
   Aminoacetaldehyde + H2O + NAD+ <-> Glycine + 2 H+ + NADH  (cytosol)
   Genes: WP_002474841.1 or SEVCU071_RS04695 or WP_002474625.1 or WP_002468098.1 or SEVCU071_RS01535 or WP_002474777.1

2. Acyl-CoA hydrolase (ACOAH)
   Acyl coenzyme A + H2O <-> R total + CoA + 2 H+  (cytosol)
   Genes: SEVCU071_RS06240

3. acetoin dehydrogenase (ACTD), EC 1.1.1.5
   (R)-Acetoin + NAD+ -> Diacetyl + H+ + NADH  (cytosol)
   Genes: SEVCU071_RS05665

4. (R)-Acetoin racemase (ACTNR)
   (R)-Acetoin <-> (S)-Acetoin  (cytosol)
   Genes: WP_002473242.1 or SEVCU071_RS10245

5. (S)-alpha-hydroxyglutarate dehydrogenase (AHGDH)
   NAD+ + (S)-2-Hydroxyglutarate <-> 2-Oxoglutarate + H+ + NADH  (cytosol)
   Genes: WP_002474717.1

6. 2-Oxogluterate synthase (AKGS), EC 1.2.4.2, 1.8.1.4, 2.3.1.61
   CO2 + NADH + Succinyl-CoA -> 2-Oxoglutarate + CoA + NAD+  (cytosol)
   Genes: SEVCU071_RS08245 or SEVCU071_RS08250

7. alcohol dehydrogenase (glycerol) (ALCD19), EC 1.1.1.1
   D-Glyceraldehyde + H+ + NADH <-> Glycerol + NAD+  (cytosol)
   Genes: SEVCU071_RS11010 or SEVCU071_RS03000 or WP_002474802.1 or WP_002474078.1

8. Dihydroxyacetone phosphotransferase (DHAPT), EC 2.7.1.121
   glycerone + Phosphoenolpyruvate -> Dihydroxyacetone phosphate + Pyruvate  (cytosol)
   Genes: SEVCU071_RS09590 or SEVCU071_RS09590 or SEVCU071_RS09585 or SEVCU071_RS09580

9. 2-aceto-2-hydroxybutanoate synthase (ACHBS), EC 2.2.1.6
   2-Oxobutanoate + H+ + Pyruvate -> (S)-2-Aceto-2-hydroxybutanoate + CO2  (cytosol)
   Genes: EQW00_RS04440 [WP_001830009.1] or WP_002473819.1

10. D-Lactate Dehydrogenase (LDH_D), EC 1.1.1.28
   D-lactate + NAD+ <-> H+ + NADH + Pyruvate  (cytosol)
   Genes: SEVCU071_RS10155 or SEVCU071_RS10155

11. pyruvate formate lyase (PFL), EC 2.3.1.54
   CoA + Pyruvate -> Acetyl-CoA + Formate  (cytosol)
   Genes: SEVCU071_RS09475 or SEVCU071_RS09480

12. acetaldehyde dehydrogenase (acetylating) (ACALD), EC 1.2.1.10
   Acetaldehyde + CoA + NAD+ <-> Acetyl-CoA + H+ + NADH  (cytosol)
   Genes: SEVCU071_RS11010

13. Acetyl-CoA:carbon-dioxide ligase (ADP-forming) (ACCOACL), EC 6.4.1.2
   Acetyl-CoA + Carboxybiotin-carboxyl-carrier protein -> Holocarboxylase (biotin covalent bound to Lys residue of apoC) + Malonyl-CoA  (cytosol)
   Genes: SEVCU071_RS05770 and SEVCU071_RS05765

14. phosphotransacetylase (PTAr), EC 2.3.1.8
   Acetyl-CoA + phosphate <-> Acetyl phosphate + CoA  (cytosol)
   Genes: pta [WP_001832032.1] or SEVCU071_RS02920

15. acetate kinase (ACKr), EC 2.7.2.1
   Acetate + ATP <-> Acetyl phosphate + ADP  (cytosol)

16. acylphosphatase (2) (ACYP_2), EC 3.6.1.7
   Acetyl phosphate + H2O -> Acetate + H+ + phosphate  (cytosol)
   Genes: SEVCU071_RS08295

17. Pyrophosphate:acetate phosphotransferase (PPIACPT)
   Acetate + Diphosphate -> Acetyl phosphate + phosphate  (cytosol)
   Genes: WP_002473490.1 or SEVCU071_RS09545

18. pyruvate oxidase (POX), EC 1.2.2.2
   H2O + Pyruvate + Ubiquinone-8 -> Acetate + CO2 + Ubiquinol-8  (cytosol)
   Genes: SEVCU071_RS10065 or SEVCU071_RS10065

19. pyruvate decarboxylase (PYRDC), EC 4.1.1.1
   H+ + Pyruvate -> Acetaldehyde + CO2  (cytosol)
   Genes: (WP_002474027.1 or SEVCU071_RS05615) or (SEVCU071_RS05615 or WP_002474027.1)

20. pyruvate oxidase (PYROX), EC 1.2.3.3
   H+ + O2 + phosphate + Pyruvate -> Acetyl phosphate + CO2 + Hydrogen peroxide  (cytosol)
   Genes: WP_002473312.1

21. Hydroxyacylglutathione Hydrolase (GLYOX), EC 3.1.2.6
   H2O + (R)-S-lactoylglutathionate(1-) -> Reduced glutathione + H+ + D-lactate  (cytosol)
   Genes: SEVCU071_RS07645 or WP_002446535.1

22. D-Lactate dehydrogenase irreversible (D_LACD), EC 1.1.2.4, 1.1.2.5
   2 Ferricytochrome c + D-lactate -> 2 Ferrocytochrome C + 2 H+ + Pyruvate  (cytosol)
   Genes: SEVCU071_RS10155

23. D-lactate dehydrogenase (LDH_D2), EC 1.1.2.4
   D-lactate + Ubiquinone-8 -> Pyruvate + Ubiquinol-8  (cytosol)
   Genes: SEVCU071_RS10155

24. Lactaldehyde Dehydrogenase (LCADi), EC 1.2.1.22
   H2O + (S)-lactaldehyde + NAD+ -> 2 H+ + L-lactate + NADH  (cytosol)
   Genes: SEVCU071_RS00115 or SEVCU071_RS00140

25. S lactate acetaldehyde lyase formate forming (LACL)
   L-lactate -> Acetaldehyde + Formate  (cytosol)
   Genes: SEVCU071_RS01460

26. L-Lactate dehydrogenase, irreversible (L_LACD)
   2 Ferricytochrome c + L-lactate -> 2 Ferrocytochrome C + 2 H+ + Pyruvate  (cytosol)
   Genes: EQW00_RS01975 [WP_001830650.1] or SEVCU071_RS06985

27. L-Lactate dehydrogenase (ubiquinone) (L_LACD2), EC 1.1.2.3
   L-lactate + Ubiquinone-8 -> Pyruvate + Ubiquinol-8  (cytosol)
   Genes: EQW00_RS01975 [WP_001830650.1] or SEVCU071_RS06985

28. L-Lactate dehydrogenase (menaquinone) (L_LACD3), EC 1.1.2.3
   L-lactate + Menaquinone 8 -> Menaquinol 8 + Pyruvate  (cytosol)
   Genes: SEVCU071_RS06985 or EQW00_RS01975 [WP_001830650.1]

29. Malic Enzyme (NADP) (ME2), EC 1.1.1.40
   L-malate + NADP+ -> CO2 + NADPH + Pyruvate  (cytosol)
   Genes: SEVCU071_RS05760

Genes: WP_002474841.1, SEVCU071_RS04695, WP_002474625.1, WP_002468098.1, SEVCU071_RS01535, WP_002474777.1, SEVCU071_RS11010, SEVCU071_RS05770, SEVCU071_RS05765, EQW00_RS04440, WP_002473819.1, SEVCU071_RS06240, SEVCU071_RS05665, WP_002473242.1, SEVCU071_RS10245, SEVCU071_RS08295, WP_002474717.1, SEVCU071_RS08245, SEVCU071_RS08250, SEVCU071_RS03000, WP_002474802.1, WP_002474078.1, SEVCU071_RS09590, SEVCU071_RS09585, SEVCU071_RS09580, SEVCU071_RS10155, SEVCU071_RS07645, WP_002446535.1, SEVCU071_RS01460, SEVCU071_RS00115, SEVCU071_RS00140, EQW00_RS01975, SEVCU071_RS06985, SEVCU071_RS05760, SEVCU071_RS09475, SEVCU071_RS09480, SEVCU071_RS10065, WP_002473490.1, SEVCU071_RS09545, pta, SEVCU071_RS02920, WP_002474027.1, SEVCU071_RS05615, WP_002473312.1